Pentose phosphate pathway in Homo sapiens
Subsystem of blankName (QuantitativeBiology/ai-hackathon-humangem), a genome-scale metabolic model of Homo sapiens. It holds 26 reactions and 27 genes.

1. D-ribose-5-phosphate aldose-ketose-isomerase, EC 5.3.1.6
   ribose-5-phosphate ⇌ ribulose-5-phosphate  (endoplasmic reticulum)
   Genes: RPIA
   Evidence: PMID 14690456, 14988808, 15234337, 2843500

2. D-Ribose 1,5-phosphomutase, EC 5.4.2.2, 5.4.2.7
   ribose-1-phosphate ⇌ ribose-5-phosphate  (cytosol)
   Genes: PGM2
   Evidence: PMID 14953458, 3023765, 5769188, 8050998

3. ATP:D-ribose-5-phosphate diphosphotransferase, EC 2.7.6.1
   ATP + ribose-5-phosphate → AMP + H+ + PRPP  (cytosol)
   Genes: PRPS2 or PRPS1 or PRPS1L1
   Evidence: PMID 11101685, 7572345

4. ATP:D-ribose 5-phosphotransferase, EC 2.7.1.15
   ADP + H+ + ribose-5-phosphate ⇌ ATP + ribose  (cytosol)
   Genes: RBKS
   Evidence: PMID 13295274, 17618002

5. MAR04841, EC 1.2.1.5
   H+ + NADH + ribose ⇌ NAD+ + ribitol  (cytosol)
   Genes: ALDH3B1 or ALDH3A1 or ALDH3B2 or ALDH1A3
   Evidence: PMID 15234337

6. D-ribose-5-phosphate aldose-ketose-isomerase, EC 5.3.1.6
   ribose-5-phosphate ⇌ ribulose-5-phosphate  (cytosol)
   Genes: RPIA
   Evidence: PMID 14690456, 14988808, 15234337, 2843500

7. D-Ribulose-5-phosphate 3-epimerase, EC 5.1.3.1
   D-xylulose-5-phosphate ⇌ ribulose-5-phosphate  (cytosol)
   Genes: RPE or RPEL1
   Evidence: PMID 15234337, 234468, 2843500

8. sedoheptulose-7-phosphate:D-glyceraldehyde-3-phosphate glycolaldehyde transferase, EC 2.2.1.1
   D-xylulose-5-phosphate + ribose-5-phosphate ⇌ D-glyceraldehyde 3-phosphate + sedoheptulose-7-phosphate  (cytosol)
   Genes: TKTL1 or TKTL2 or TKT
   Evidence: PMID 13385248, 2495942

9. 2-deoxy-D-ribose-5-phosphate acetaldehyde-lyase (D-glyceraldehyde-3-phosphate-forming), EC 4.1.2.4
   2-deoxy-D-ribose-5-phosphate ⇌ acetaldehyde + D-glyceraldehyde 3-phosphate  (cytosol)
   Genes: DERA
   Evidence: PMID 4989681, 9226884

10. D-Fructose 6-phosphate:D-glyceraldehyde-3-phosphate glycolaldehyde transferase, EC 2.2.1.1
   D-xylulose-5-phosphate + erythrose-4-phosphate ⇌ fructose-6-phosphate + D-glyceraldehyde 3-phosphate  (cytosol)
   Genes: TKTL1 or TKTL2 or TKT
   Evidence: PMID 234468, 2495942, 2843500, 3089282, 5141430, 7115375, 7154948, 9924800

11. sedoheptulose-7-phosphate:D-glyceraldehyde-3-phosphate glyceronetransferase, EC 2.2.1.2
   D-glyceraldehyde 3-phosphate + sedoheptulose-7-phosphate ⇌ erythrose-4-phosphate + fructose-6-phosphate  (cytosol)
   Genes: TALDO1
   Evidence: PMID 8549825

12. ATP:Sedoheptulose 7-phosphate 1-phosphotransferase, EC 2.7.1.11
   ATP + sedoheptulose-7-phosphate → ADP + H+ + sedoheptulose-1,7-bisphosphate  (cytosol)
   Genes: PFKP or PFKL or PFKM
   Evidence: PMID 4084320, 4272358

13. ATP:sedoheptulose 7-phosphate, EC 2.7.1.14
   ATP + sedoheptulose ⇌ ADP + H+ + sedoheptulose-7-phosphate  (cytosol)
   Genes: SHPK

14. ATP:sedoheptulose 1-phosphotransferase, EC 2.7.1.3
   ATP + sedoheptulose ⇌ ADP + H+ + sedoheptulose-1-phosphate  (cytosol)
   Genes: KHK

15. 2-deoxy-D-ribose 1-phosphate 1,5-phosphomutase, EC 5.4.2.7
   2-deoxy-D-ribose-1-phosphate ⇌ 2-deoxy-D-ribose-5-phosphate  (cytosol)
   Genes: PGM2
   Evidence: PMID 3023765

16. ATP:2-deoxy-D-ribose 5-phosphotransferase, EC 2.7.1.15
   ATP + deoxyribose → 2-deoxy-D-ribose-5-phosphate + ADP + H+  (cytosol)
   Genes: RBKS

17. Glucose 6-Phosphate Dehydrogenase, EC 1.1.1.49
   glucose-6-phosphate + NADP+ → glucono-1,5-lactone-6-phosphate + H+ + NADPH  (cytosol)
   Genes: G6PD
   Evidence: PMID 13575411, 15774558, 16756494, 2753047, 4169027, 4382012
   Note: Harpers illustrated Biochemistry (2009) 28th edition pages 174-183, ISBN:9781282335806

18. 6-Phospho-D-glucono-1,5-lactone lactonohydrolase, EC 3.1.1.31
   glucono-1,5-lactone-6-phosphate + H2O → 6-phospho-D-gluconate + H+  (cytosol)
   Genes: PGLS
   Evidence: PMID 3858849, 3932573, 6852020, 971315

19. Phosphogluconate dehydrogenase, EC 1.1.1.44
   6-phospho-D-gluconate + NADP+ → CO2 + NADPH + ribulose-5-phosphate  (cytosol)
   Genes: PGD
   Evidence: PMID 12398160, 1504088, 15558954, 16756494, 2753047, 3943305, 6212636, 7194116, 7225115, 7623792, 4382012, 13575411
   Note: Harpers illustrated Biochemistry (2009) 28th edition pages 174-183, ISBN:9781282335806

20. ATP:D-gluconate 6-phosphotransferase, EC 2.3.1.57
   6-phospho-D-gluconate + ADP + H+ ⇌ ATP + D-gluconic acid  (cytosol)
   Genes: IDNK
   Evidence: PMID 10978316

21. L-Arabinitol 4-Dehydrogenase, EC 3.1.1.4
   NAD+ + D-Arabitol ⇌ H+ + L-xylulose + NADH  (cytosol)
   Evidence: PMID 16435225

22. Hydrolysis of Glycylphenylalanine
   H2O + Glycyl-Phenylalanine ⇌ glycine + phenylalanine  (cytosol)
   Note: most probable reaction. added during gap filling.

23. D-glucose-6-phosphate:NADP+ 1-oxidoreductase, EC 1.1.1.49
   glucose-6-phosphate + NADP+ → glucono-1,5-lactone-6-phosphate + H+ + NADPH  (endoplasmic reticulum)
   Genes: G6PD
   Evidence: PMID 15774558, 16756494, 2753047, 4169027

24. 6-Phospho-D-glucono-1,5-lactone lactonohydrolase, EC 3.1.1.31
   glucono-1,5-lactone-6-phosphate + H2O → 6-phospho-D-gluconate + H+  (endoplasmic reticulum)
   Genes: H6PD
   Evidence: PMID 3858849, 3932573, 6852020, 971315

25. 6-phospho-D-gluconate:NADP+ 2-oxidoreductase (decarboxylating), EC 1.1.1.44
   6-phospho-D-gluconate + NADP+ → CO2 + NADPH + ribulose-5-phosphate  (endoplasmic reticulum)
   Genes: PGD
   Evidence: PMID 12398160, 1504088, 15558954, 16756494, 2753047, 3943305, 6212636, 7194116, 7225115, 7623792

26. D-glucose-6-phosphate:NAD+ 1-oxidoreductase, EC 3.1.1.31
   glucono-1,5-lactone-6-phosphate + H+ + NADH ⇌ glucose-6-phosphate + NAD+  (endoplasmic reticulum)
   Genes: H6PD or PGLS

Genes: PRPS2, PRPS1, PRPS1L1, G6PD, RBKS, RPIA, PGM2, DERA, TKTL1, TKTL2, TKT, PGD, IDNK, RPE, RPEL1, TALDO1, PFKP, PFKL, PFKM, SHPK, KHK, H6PD, PGLS, ALDH3B1, ALDH3A1, ALDH3B2, ALDH1A3